One subsystem of 382_genome (pavan-kumar-s/community_modelling), a genome-scale metabolic model of an organism or community that the file does not name: 6 reactions and 3 genes.

reaction | equation | compartment | EC | gene rule | PMID
Nicotinate-nucleotide:dimethylbenzimidazole phospho-D-ribosyltransferase | Nicotinate ribonucleotide + Dimethylbenzimidazole <=> H+ + Niacin + alpha-Ribazole 5'-phosphate | cytosol | 2.4.2.21 | NODE_1_597662_596616 | -
alpha-ribazole 5-phosphate phosphatase | H2O + alpha-Ribazole 5'-phosphate => Phosphate + alpha-Ribazole | cytosol | 3.1.3.73 | NODE_1_3926456_3925863 | -
Adenosylcobalamin 5'-phosphate synthase | alpha-Ribazole + Adenosylcobinamide-GDP <=> H+ + GMP + Calomide | cytosol | 2.7.8.26 | NODE_1_598417_597728 | -
Nicotinate-nucleotide 5-hydroxybenzimidazole phosphoribosyltransferase | Nicotinate ribonucleotide + 5-hydroxybenzimidazole => H+ + Niacin + N1-(5-Phospho-alpha-D-ribosyl)-5-hydroxybenzimidazole | cytosol | 2.4.2.21 | NODE_1_597662_596616 | -
adenosylcobinamide-GDP ribazoletransferase | Adenosylcobinamide-GDP + N1-(5-Phospho-alpha-D-ribosyl)-5-hydroxybenzimidazole => H+ + GMP + Coalpha-[alpha-(5-hydroxybenzimidazolyl)]-Cobeta-adenosylcobamide 5'-phosphate | cytosol | 2.7.8.26 | NODE_1_598417_597728 | -
adenosylcobalamin/?-ribazole phosphatase | H2O + Coalpha-[alpha-(5-hydroxybenzimidazolyl)]-Cobeta-adenosylcobamide 5'-phosphate => Phosphate + Coalpha-[alpha-(5-hydroxybenzimidazolyl)]-Cobeta-adenosylcobamide | cytosol | 3.1.3.73 | NODE_1_3926456_3925863 | -

Genes: NODE_1_597662_596616, NODE_1_3926456_3925863, NODE_1_598417_597728

Subsystem: adenosylcobalamin biosynthesis from adenosylcobinamide-GDP I